One subsystem of 407148.6 (emmamglass/PATHGENN), a genome-scale metabolic model of Campylobacter jejuni subsp. jejuni 81116: 42 reactions.
The model file names no subsystems; reactions are grouped by the subsystem or pathway that their identifiers have in BiGG, VMH, KEGG or MetaCyc, so a group may be only a fragment of its pathway.

1. Nonpolar-Amino-Acid-Transporting Atpase, EC 3.6.3.22
   H2O [extracellular] + L-Tryptophan [extracellular] + ATP [cytosol] → ADP [cytosol] + Phosphate [cytosol] + L-Tryptophan [cytosol] + H+ [cytosol]

2. Trithionate Reductase
   Trithionate [extracellular] + Ubiquinol-8 [extracellular] ⇌ Sulfite [cytosol] + H2S2O3 [cytosol] + Ubiquinone-8 [cytosol]

3. Nonpolar-Amino-Acid-Transporting Atpase, EC 3.6.3.22
   L-Proline [extracellular] + H2O [extracellular] + ATP [cytosol] → ADP [cytosol] + Phosphate [cytosol] + H+ [cytosol] + L-Proline [cytosol]

4. Light_rxn_2
   3 Phosphate [extracellular] + 14 H+ [extracellular] + 3 ADP [cytosol] ⇌ 3 H2O [cytosol] + 3 ATP [cytosol] + 11 H+ [cytosol]

5. JM_Cre_733
   Citrate [extracellular] + Oxaloacetate [extracellular] + H+ [extracellular] ⇌ Oxaloacetate [cytosol] + H+ [cytosol] + Citrate [cytosol]

6. guanosine transport via diffusion (extracellular to periplasm)
   Guanosine [extracellular] ⇌ Guanosine [cytosol]

7. Folate Transport (Plasma Membrane)
   Folate [extracellular] ⇌ Folate [cytosol]

8. Pyridoxine active transporter
   Pyridoxol [extracellular] + H2O [cytosol] + ATP [cytosol] → ADP [cytosol] + Phosphate [cytosol] + H+ [cytosol] + Pyridoxol [cytosol]

9. Cotransport of L-methionine and H+
   2 L-Methionine [extracellular] + 2 H+ [extracellular] ⇌ 2 L-Methionine [cytosol] + 2 H+ [cytosol]

10. Thiamine Transport Via Abc System, EC 7.6.2.p
   Thiamin [extracellular] + H2O [extracellular] + ATP [cytosol] → ADP [cytosol] + Phosphate [cytosol] + H+ [cytosol] + Thiamin [cytosol]

11. Biotin ABC transporter
   BIOT [extracellular] + H2O [extracellular] + ATP [cytosol] → ADP [cytosol] + Phosphate [cytosol] + H+ [cytosol] + BIOT [cytosol]

12. Rxnbwi-115367.Ce
   Co2+ [extracellular] + H2O [extracellular] + ATP [cytosol] ⇌ ADP [cytosol] + Phosphate [cytosol] + H+ [cytosol] + Co2+ [cytosol]

13. sulfate transport via sodium symport
   Sulfate [extracellular] + 2 Na+ [extracellular] ⇌ Sulfate [cytosol] + 2 Na+ [cytosol]

14. adenosine transport via diffusion (extracellular to periplasm)
   Adenosine [extracellular] ⇌ Adenosine [cytosol]

15. Cotransport of L-histidine and H+
   2 L-Histidine [extracellular] + 2 H+ [extracellular] ⇌ 2 H+ [cytosol] + 2 L-Histidine [cytosol]

16. Nonpolar-Amino-Acid-Transporting Atpase, EC 3.6.3.22
   L-Valine [extracellular] + H2O [extracellular] + ATP [cytosol] → ADP [cytosol] + Phosphate [cytosol] + H+ [cytosol] + L-Valine [cytosol]

17. Atp Phosphohydrolase (Polar-Amino-Acid-Importing), EC 3.6.3.21
   H2O [extracellular] + ATP [cytosol] + L-Asparagine [extracellular] → ADP [cytosol] + Phosphate [cytosol] + H+ [cytosol] + L-Asparagine [cytosol]

18. Cotransport of L-leucine and H+
   2 L-Leucine [extracellular] + 2 H+ [extracellular] ⇌ 2 H+ [cytosol] + 2 L-Leucine [cytosol]

19. TRANS-RXN-227.cm
   Citrulline [extracellular] ⇌ Citrulline [cytosol]

20. Nitrite reductase (Ubiquinol-8)
   H+ [extracellular] + Nitrite [extracellular] + 3 Ubiquinol-8 [extracellular] → 2 H2O [cytosol] + NH3 [cytosol] + 3 Ubiquinone-8 [cytosol]

21. Nicotinamide Transport
   Nicotinamide [extracellular] ⇌ Nicotinamide [cytosol]

22. Cotransport of L-alanine and H+
   2 L-Alanine [extracellular] + 2 H+ [extracellular] ⇌ 2 L-Alanine [cytosol] + 2 H+ [cytosol]

23. Mg2+-Importing Atpase, EC 3.6.3.2, 7.2.2.m
   Mg [extracellular] + H2O [extracellular] + ATP [cytosol] → ADP [cytosol] + Phosphate [cytosol] + H+ [cytosol] + Mg [cytosol]

24. Chloride/Proton Antiport
   2 Cl- [extracellular] + H+ [extracellular] ⇌ H+ [cytosol] + 2 Cl- [cytosol]

25. Fructose transport via PEP:Pyr PTS (f6p generating) (periplasm)
   Phosphoenolpyruvate [cytosol] + D-Fructose [extracellular] → Pyruvate [cytosol] + D-fructose-6-phosphate [cytosol]

26. Pantothenate transport via diffusion (extracellular to periplasm)
   PAN [extracellular] ⇌ PAN [cytosol]

27. Cotransport of L-cysteine and H+
   2 H+ [extracellular] + 2 L-Cysteine [extracellular] ⇌ 2 H+ [cytosol] + 2 L-Cysteine [cytosol]

28. Riboflavin permease
   Riboflavin [extracellular] ⇌ Riboflavin [cytosol]

29. Phosphate-Transporting Atpase, EC 3.6.3.27, 3.A.1.7.-, 7.3.2.1
   H2O [extracellular] + Phosphate [extracellular] + ATP [cytosol] → ADP [cytosol] + 2 Phosphate [cytosol] + H+ [cytosol]

30. ATP phosphohydrolase (polar-amino-acid-importing), EC 3.6.3.21
   H2O [extracellular] + ATP [cytosol] + L-Tyrosine [extracellular] → ADP [cytosol] + Phosphate [cytosol] + H+ [cytosol] + L-Tyrosine [cytosol]

31. Abc-Type Manganese Permease Complex, EC 3.6.3.35, 3.A.1.15.-, 7.2.2.c
   Mn2+ [extracellular] + H2O [extracellular] + ATP [cytosol] ⇌ Mn2+ [cytosol] + ADP [cytosol] + Phosphate [cytosol] + H+ [cytosol]

32. Light_rxn_1
   2 NADPH [cytosol] + O2 [cytosol] + 14 H+ [cytosol] → 2 H2O [extracellular] + 2 NADP [cytosol] + 12 H+ [extracellular]

33. Cotransport of L-phenylalanine and H+
   2 L-Phenylalanine [extracellular] + 2 H+ [extracellular] ⇌ 2 L-Phenylalanine [cytosol] + 2 H+ [cytosol]

34. calcium efflux  via ABC system, EC 3.6.3.-, 3.6.3.8, 7.2.2.h
   H2O [extracellular] + ATP [cytosol] + Ca2+ [extracellular] ⇌ ADP [cytosol] + Phosphate [cytosol] + Ca2+ [cytosol] + H+ [cytosol]

35. D-Glucose Transport Via Pep:Pyr Pts
   D-Glucose [extracellular] + Phosphoenolpyruvate [cytosol] → Pyruvate [cytosol] + D-glucose-6-phosphate [cytosol]

36. L-threonine transport via diffusion (extracellular to periplasm)
   L-Threonine [extracellular] ⇌ L-Threonine [cytosol]

37. sodium independent glutamine/arginine exchange
   L-Arginine [extracellular] + L-Glutamine [extracellular] ⇌ L-Arginine [cytosol] + L-Glutamine [cytosol]

38. L-Isoleucine Transport In Via Sodium Symport
   L-Isoleucine [extracellular] + Na+ [extracellular] ⇌ L-Isoleucine [cytosol] + Na+ [cytosol]

39. Cotransport of L-serine and H+
   2 L-Serine [extracellular] + 2 H+ [extracellular] ⇌ 2 L-Serine [cytosol] + 2 H+ [cytosol]

40. L-Lysine Transport Out Via Proton Antiport Reversible
   L-Lysine [extracellular] + H+ [extracellular] ⇌ L-Lysine [cytosol] + H+ [cytosol]

41. aspartate-glutamate peroxisomal shuttle
   L-Glutamate [extracellular] + L-Aspartate [extracellular] ⇌ L-Glutamate [cytosol] + L-Aspartate [cytosol]

42. Cotransport of L-glycine and H+
   2 Glycine [extracellular] + 2 H+ [extracellular] ⇌ 2 Glycine [cytosol] + 2 H+ [cytosol]

Subsystem: Transport